Generated by homology with MetaCyc database (JunGeng/Microbiota-D3): 3-methylbutanol biosynthesis (engineered)
Organism: Streptococcus gordonii str. Challis substr. CH1
3 reactions and 3 genes.

1. (2R,3S)-3-isopropylmalate hydro-lyase (2-isopropylmaleate-forming) (RXN-8991)
   (2R,3S)-3-isopropylmalate <=> 2-isopropylmaleate + H2O  (system)
   Genes: WP_008808885.1

2. 3-isopropylmalate dehydratase;(2S)-2-isopropylmalate hydro-lyase (2-isopropylmaleate-forming) (3-ISOPROPYLMALISOM-RXN)
   2-isopropylmaleate + H2O <=> (2S)-2-isopropylmalate  (system)
   Genes: WP_008808885.1 or WP_012000346.1

3. 2-isopropylmalate synthase (2-ISOPROPYLMALATESYN-RXN), EC 2.3.3.13
   3-methyl-2-oxobutanoate + acetyl-CoA + H2O => (2S)-2-isopropylmalate + CoA + H+  (system)
   Genes: WP_008808889.1

Genes: WP_008808885.1, WP_012000346.1, WP_008808889.1